A KEGG organism pathway
Organism: Francisella philomiragia subsp. philomiragia ATCC 25015 O#319L (Prokaryotes > Bacteria > other Gammaproteobacteria > Francisella)
Genes are placed on KEGG's reference pathway by orthology. The organism may not use every step.

Reaction sequence 1:
Step 1: D-Glucose 1-phosphate => dTDP-glucose. dTTP + D-Glucose 1-phosphate <=> Diphosphate + dTDP-glucose (R02328, EC 2.7.7.24). Catalysed by glucose-1-phosphate thymidylyltransferase: rfbA (BZ13_753).
Step 2: dTDP-glucose => dTDP-4-oxo-6-deoxy-D-glucose. dTDP-glucose <=> dTDP-4-oxo-6-deoxy-D-glucose + H2O (R06513, EC 4.2.1.46). Catalysed by dTDP-glucose 4,6-dehydratase: rfbB (BZ13_750).
Step 3: dTDP-4-oxo-6-deoxy-D-glucose <=> dTDP-4-dehydro-beta-L-rhamnose (R06514, EC 5.1.3.13). Catalysed by dTDP-4-dehydrorhamnose 3,5-epimerase: rfbC (BZ13_752).
Step 4: dTDP-4-dehydro-beta-L-rhamnose => dTDP-L-rhamnose. dTDP-L-rhamnose + NADP+ <=> dTDP-4-dehydro-beta-L-rhamnose + NADPH + H+ (R02777, EC 1.1.1.133). Catalysed by dTDP-4-dehydrorhamnose reductase: rfbD (BZ13_751).

Further reactions:
- D-Glucose 1-phosphate <=> D-Glucose 6-phosphate (R08639, EC 5.4.2.2). Catalysed by phosphoglucomutase: BZ13_1746.
- 1D-myo-Inositol 3-phosphate => myo-Inositol. 1D-myo-Inositol 3-phosphate + H2O <=> myo-Inositol + Orthophosphate (R01187, EC 3.1.3.25). Catalysed by myo-inositol-1(or 4)-monophosphatase: suhB (BZ13_656).
- D-Glucose => D-Glucose 6-phosphate. ATP + D-Glucose <=> ADP + D-Glucose 6-phosphate (R00299, EC 2.7.1.2). Catalysed by glucokinase: glk (BZ13_1673); glucokinase: BZ13_184, BZ13_1851, BZ13_1852.

The pathway described above: Streptomycin biosynthesis - Francisella philomiragia subsp. philomiragia ATCC 25015 O#319L
KEGG pathway fpt00521
Class: Metabolism > Biosynthesis of other secondary metabolites

Modules complete in this genome:
- dTDP-L-Rha biosynthesis, Glc-1P => dTDP-L-Rha (M00793)
